One subsystem of Shewanella_baltica_S14_bc11_testmultiplegenomes (TheMEMOLab/SalmonMicrobialGenomeAtlas_SMGA), a genome-scale metabolic model of Shewanella baltica: 19 reactions and 17 genes.
The model file names no subsystems; reactions are grouped by the subsystem or pathway that their identifiers have in BiGG, VMH, KEGG or MetaCyc, so a group may be only a fragment of its pathway.

- Acetyl-CoA + Propanoyl-CoA <=> CoA + 2-Methyl-3-acetoacetyl-CoA in the cytosol. acetyl CoA propanoyl CoA 2 C acetyltransferase (EC 2.3.1.16, 2.3.1.9), encoded by Shewanella_baltica_S14_bc11__testmultiplegenomes.RAST.CDS.1595 or Shewanella_baltica_S14_bc11__testmultiplegenomes.RAST.CDS.17.
- NAD+ + (S)-3-Hydroxy-2-methylbutyryl-CoA <=> H+ + NADH + 2-Methyl-3-acetoacetyl-CoA in the cytosol. 2S 3S 3 hydroxy 2 methylbutanoyl CoA NAD plus oxidoreductase (EC 1.1.1.178, 1.1.1.35), encoded by Shewanella_baltica_S14_bc11__testmultiplegenomes.RAST.CDS.1596 or Shewanella_baltica_S14_bc11__testmultiplegenomes.RAST.CDS.18.
- H2O + NAD+ + L-Leucine <=> H+ + Ammonium + NADH + 4-Methyl-2-oxopentanoate in the cytosol. L leucine NAD plus oxidoreductase deaminating (EC 1.4.1.9), encoded by Shewanella_baltica_S14_bc11__testmultiplegenomes.RAST.CDS.1957.
- 2-Oxoglutarate + L-Leucine <=> L-Glutamate + 4-Methyl-2-oxopentanoate in the cytosol. L Leucine 2 oxoglutarate aminotransferase (EC 2.6.1.42, 2.6.1.6, 2.6.1.67), encoded by Shewanella_baltica_S14_bc11__testmultiplegenomes.RAST.CDS.334.
- H+ + Thiamine diphosphate + 4-Methyl-2-oxopentanoate => CO2 + 3-Methyl-1-hydroxybutyl-TPP in the cytosol. R07601 (EC 1.2.4.4), encoded by Shewanella_baltica_S14_bc11__testmultiplegenomes.RAST.CDS.2156 and Shewanella_baltica_S14_bc11__testmultiplegenomes.RAST.CDS.2155.
- 2-Oxoglutarate + L-Valine <=> L-Glutamate + 3-Methyl-2-oxobutanoate in the cytosol. L Valine 2 oxoglutarate aminotransferase (EC 2.6.1.42, 2.6.1.6), encoded by Shewanella_baltica_S14_bc11__testmultiplegenomes.RAST.CDS.334.
- H2O + NAD+ + L-Valine <=> H+ + Ammonium + NADH + 3-Methyl-2-oxobutanoate in the cytosol. L Valine NAD plus oxidoreductasedeaminating (EC 1.4.1.-, 1.4.1.23, 1.4.1.9), encoded by Shewanella_baltica_S14_bc11__testmultiplegenomes.RAST.CDS.1957.
- H+ + Thiamine diphosphate + 3-Methyl-2-oxobutanoate => CO2 + 2m1hptpp in the cytosol. R07599 (EC 1.2.4.4), encoded by Shewanella_baltica_S14_bc11__testmultiplegenomes.RAST.CDS.2155 and Shewanella_baltica_S14_bc11__testmultiplegenomes.RAST.CDS.2156.
- Lipoamide + 2m1hptpp <=> Thiamine diphosphate + S-(2-Methylpropanoyl)-dihydrolipoamide in the cytosol. R07600 (EC 1.2.4.4), encoded by Shewanella_baltica_S14_bc11__testmultiplegenomes.RAST.CDS.2155 and Shewanella_baltica_S14_bc11__testmultiplegenomes.RAST.CDS.2156.
- Dihydrolipoamide + Isobutyryl-CoA <=> CoA + S-(2-Methylpropanoyl)-dihydrolipoamide in the cytosol. 2 methylpropanoyl CoA enzyme N6 dihydrolipoyllysine S 2 methylpropanoyltransferase (EC 2.3.1.168), encoded by Shewanella_baltica_S14_bc11__testmultiplegenomes.RAST.CDS.2157.
- H+ + Thiamine diphosphate + (S)-3-Methyl-2-oxopentanoate => CO2 + 2m1hbtpp in the cytosol. R07603 (EC 1.2.4.4), encoded by Shewanella_baltica_S14_bc11__testmultiplegenomes.RAST.CDS.2156 and Shewanella_baltica_S14_bc11__testmultiplegenomes.RAST.CDS.2155.
- 2-Oxoglutarate + L-Isoleucine <=> L-Glutamate + (S)-3-Methyl-2-oxopentanoate in the cytosol. L Isoleucine 2 oxoglutarate aminotransferase (EC 2.6.1.42), encoded by Shewanella_baltica_S14_bc11__testmultiplegenomes.RAST.CDS.334.
- Hydroxymethylglutaryl CoA <=> H2O + 3-Methylglutaconyl-CoA in the cytosol. S 3 Hydroxy 3 methylglutaryl CoA hydro lyase trans 3 methylglutaconyl CoA forming (EC 4.2.1.18), encoded by Shewanella_baltica_S14_bc11__testmultiplegenomes.RAST.CDS.1522.
- FADH2 + 3-Methylbut-2-enoyl-CoA => H+ + FAD + Isovaleryl-CoA in the cytosol. 3 methylbutanoyl CoA acceptor 2 3 oxidoreductase (EC 1.3.8.4, 1.3.99.10, 1.3.99.3), encoded by Shewanella_baltica_S14_bc11__testmultiplegenomes.RAST.CDS.1524.
- ATP + Bicarbonate + 3-Methylbut-2-enoyl-CoA => H+ + ADP + Phosphate + 3-Methylglutaconyl-CoA in the cytosol. 3 Methylcrotonoyl CoA carbon dioxide ligase ADP forming (EC 6.4.1.4), encoded by Shewanella_baltica_S14_bc11__testmultiplegenomes.RAST.CDS.1521 or Shewanella_baltica_S14_bc11__testmultiplegenomes.RAST.CDS.1523.
- L-Alanine + 2-Methyl-3-oxopropanoate <=> Pyruvate + 3aib_L in the cytosol. L Alanine 3 oxopropanoate aminotransferase (EC 2.6.1.18), encoded by Shewanella_baltica_S14_bc11__testmultiplegenomes.RAST.CDS.3401.
- (S)-3-Hydroxy-2-methylbutyryl-CoA <=> H2O + Trans-2-Methylbut-2-enoyl-CoA in the cytosol. 2S 3S 3 Hydroxy 2 methylbutanoyl CoA hydro liase (EC 4.2.1.17), encoded by Shewanella_baltica_S14_bc11__testmultiplegenomes.RAST.CDS.565 or Shewanella_baltica_S14_bc11__testmultiplegenomes.RAST.CDS.1596 or Shewanella_baltica_S14_bc11__testmultiplegenomes.RAST.CDS.3819 or Shewanella_baltica_S14_bc11__testmultiplegenomes.RAST.CDS.18.
- H2O + 2-Methylprop-2-enoyl-CoA <=> (S)-3-Hydroxyisobutyryl-CoA in the cytosol. S 3 Hydroxyisobutyryl CoA hydro lyase (EC 4.2.1.17), encoded by Shewanella_baltica_S14_bc11__testmultiplegenomes.RAST.CDS.1596 or Shewanella_baltica_S14_bc11__testmultiplegenomes.RAST.CDS.3819 or Shewanella_baltica_S14_bc11__testmultiplegenomes.RAST.CDS.18 or Shewanella_baltica_S14_bc11__testmultiplegenomes.RAST.CDS.565.
- H2O + (S)-3-Hydroxyisobutyryl-CoA => H+ + CoA + 3-Hydroxy-2-methylpropanoate in the cytosol. S 3 Hydroxyisobutyryl CoA hydrolase (EC 3.1.2.4), encoded by Shewanella_baltica_S14_bc11__testmultiplegenomes.RAST.CDS.3017.

Genes: Shewanella_baltica_S14_bc11__testmultiplegenomes.RAST.CDS.1595, Shewanella_baltica_S14_bc11__testmultiplegenomes.RAST.CDS.17, Shewanella_baltica_S14_bc11__testmultiplegenomes.RAST.CDS.1957, Shewanella_baltica_S14_bc11__testmultiplegenomes.RAST.CDS.334, Shewanella_baltica_S14_bc11__testmultiplegenomes.RAST.CDS.1522, Shewanella_baltica_S14_bc11__testmultiplegenomes.RAST.CDS.2157, Shewanella_baltica_S14_bc11__testmultiplegenomes.RAST.CDS.1524, Shewanella_baltica_S14_bc11__testmultiplegenomes.RAST.CDS.1521, Shewanella_baltica_S14_bc11__testmultiplegenomes.RAST.CDS.1523, Shewanella_baltica_S14_bc11__testmultiplegenomes.RAST.CDS.3401, Shewanella_baltica_S14_bc11__testmultiplegenomes.RAST.CDS.1596, Shewanella_baltica_S14_bc11__testmultiplegenomes.RAST.CDS.18, Shewanella_baltica_S14_bc11__testmultiplegenomes.RAST.CDS.565, Shewanella_baltica_S14_bc11__testmultiplegenomes.RAST.CDS.3819, Shewanella_baltica_S14_bc11__testmultiplegenomes.RAST.CDS.3017, Shewanella_baltica_S14_bc11__testmultiplegenomes.RAST.CDS.2155, Shewanella_baltica_S14_bc11__testmultiplegenomes.RAST.CDS.2156

Subsystem: Valine, leucine and isoleucine degradation